AGORA2 Bacteroides sp 1 1 30: Unassigned
Organism: Bacteroides sp 1 1 30
4 reactions and 7 genes.

1. Oxaloacetate Decarboxylase (OAADC), EC 1.1.1.38, 1.1.1.40, 4.1.1.-, 4.1.1.3
   H+ + Oxaloacetate -> CO2 + Pyruvate  (cytosol)
   Genes: (457387.3.peg.4294 and 457387.3.peg.4295 and 457387.3.peg.4296) or 457387.3.peg.4318 or 457387.3.peg.4652

2. ATP:(R)-Glycerate 3-Phosphotransferase Ec:2.7.1.31 (r0339)
   ATP + D-glycerate -> 3-Phospho-D-glycerate + ADP + H+  (cytosol)
   Genes: 457387.3.peg.2393

3. Isocitrate:NADP+ Oxidoreductase (Decarboxylating) Ec:1.1.1.42 (r0422)
   Isocitrate + NADP+ <-> oxalatosuccinate(3-) + H+ + NADPH  (cytosol)
   Genes: 457387.3.peg.1216

4. Oxalosuccinate:NADP+ Oxidoreductase (Decarboxylating) Ec:1.1.1.42 (r0082)
   oxalatosuccinate(3-) + H+ -> 2-Oxoglutarate + CO2  (cytosol)
   Genes: 457387.3.peg.1216

Genes: 457387.3.peg.4294, 457387.3.peg.4295, 457387.3.peg.4296, 457387.3.peg.4318, 457387.3.peg.4652, 457387.3.peg.1216, 457387.3.peg.2393